A KEGG organism pathway
Organism: Phenylobacterium parvum (Prokaryotes > Bacteria > Alphaproteobacteria > Phenylobacterium)
Derived from the reference map by orthology, which does not show that the pathway is active here.
Only part of this genome's gene assignments is listed here.

## Reaction sequence 1
Step 1: Chorismate <=> Anthranilate. Chorismate + Ammonia <=> Anthranilate + Pyruvate + H2O (R00985, EC 4.1.3.27). Catalysed by anthranilate synthase component I: trpE (HYN04_06875); anthranilate synthase component II: HYN04_06890. Alternatively: Chorismate + L-Glutamine <=> Anthranilate + Pyruvate + L-Glutamate (R00986, EC 4.1.3.27). Catalysed by anthranilate synthase component I: trpE; anthranilate synthase component II: HYN04_06890.
Step 2: Anthranilate <=> N-(5-Phospho-D-ribosyl)anthranilate. N-(5-Phospho-D-ribosyl)anthranilate + Diphosphate <=> Anthranilate + 5-Phospho-alpha-D-ribose 1-diphosphate (R01073, EC 2.4.2.18). Catalysed by anthranilate phosphoribosyltransferase: trpD (HYN04_06895).
Step 3: N-(5-Phospho-D-ribosyl)anthranilate <=> 1-(2-Carboxyphenylamino)-1-deoxy-D-ribulose 5-phosphate (R03509, EC 5.3.1.24). Catalysed by phosphoribosylanthranilate isomerase: HYN04_00595.
Step 4: 1-(2-Carboxyphenylamino)-1-deoxy-D-ribulose 5-phosphate <=> Indoleglycerol phosphate. 1-(2-Carboxyphenylamino)-1-deoxy-D-ribulose 5-phosphate <=> Indoleglycerol phosphate + CO2 + H2O (R03508, EC 4.1.1.48). Catalysed by indole-3-glycerol phosphate synthase: HYN04_06900.
Step 5: Indoleglycerol phosphate <=> L-Tryptophan. L-Serine + Indoleglycerol phosphate <=> L-Tryptophan + D-Glyceraldehyde 3-phosphate + H2O (R02722, EC 4.2.1.20). Catalysed by tryptophan synthase alpha chain: HYN04_00605; tryptophan synthase beta chain: trpB (HYN04_00600).

## Reaction sequence 2 (genes listed for only part of it)
Step 1: Acetyl-CoA + Oxaloacetate <=> Citrate. Citrate + CoA <=> Acetyl-CoA + H2O + Oxaloacetate (R00351, EC 2.3.3.1). Catalysed by citrate synthase: HYN04_11935.
Step 2: Citrate <=> cis-Aconitate. Citrate <=> cis-Aconitate + H2O (R01325, EC 4.2.1.3). Catalysed by aconitate hydratase A / 2-methylisocitrate dehydratase: acnA (HYN04_00460).
Step 3: cis-Aconitate <=> Isocitrate. Isocitrate <=> cis-Aconitate + H2O (R01900, EC 4.2.1.3). Catalysed by aconitate hydratase A / 2-methylisocitrate dehydratase: acnA.
Step 4: Isocitrate <=> Glyoxylate. Reaction R00479.
Step 5: Acetyl-CoA + Glyoxylate => (S)-Malate. Reaction R00472 or R00473 then R10612.
Step 6: (S)-Malate <=> Oxaloacetate. (S)-Malate + NAD+ <=> Oxaloacetate + NADH + H+ (R00342, EC 1.1.1.37). Catalysed by malate dehydrogenase: HYN04_11910.

## Reaction sequence 3 (genes listed for only part of it)
Step 1: 3-Methyl-2-oxobutanoic acid + Acetyl-CoA <=> alpha-Isopropylmalate. Reaction R01213.
Step 2: alpha-Isopropylmalate <=> (2R,3S)-3-Isopropylmalate. alpha-Isopropylmalate <=> 2-Isopropylmaleate + H2O (R03968, EC 4.2.1.33). Catalysed by 3-isopropylmalate/(R)-2-methylmalate dehydratase large subunit: leuC (HYN04_12270); 3-isopropylmalate/(R)-2-methylmalate dehydratase small subunit: leuD (HYN04_12260). Then: (2R,3S)-3-Isopropylmalate <=> 2-Isopropylmaleate + H2O (R04001, EC 4.2.1.33). Catalysed by 3-isopropylmalate/(R)-2-methylmalate dehydratase large subunit: leuC; 3-isopropylmalate/(R)-2-methylmalate dehydratase small subunit: leuD.
Step 3: (2R,3S)-3-Isopropylmalate => 4-Methyl-2-oxopentanoate. (2R,3S)-3-Isopropylmalate + NAD+ <=> (2S)-2-Isopropyl-3-oxosuccinate + NADH + H+ (R04426, EC 1.1.1.85). Catalysed by 3-isopropylmalate dehydrogenase: leuB (HYN04_12250). Then: 4-Methyl-2-oxopentanoate + CO2 <=> (2S)-2-Isopropyl-3-oxosuccinate (R01652). Non-enzymatic.

## Reaction sequence 4 (genes listed for only part of it)
Step 1: D-Glucose 1-phosphate <=> dTDP-glucose. dTTP + D-Glucose 1-phosphate <=> Diphosphate + dTDP-glucose (R02328, EC 2.7.7.24). Catalysed by glucose-1-phosphate thymidylyltransferase: rfbA (HYN04_00250).
Step 2: dTDP-glucose <=> dTDP-4-oxo-6-deoxy-D-glucose. dTDP-glucose <=> dTDP-4-oxo-6-deoxy-D-glucose + H2O (R06513, EC 4.2.1.46). Catalysed by dTDP-glucose 4,6-dehydratase: rfbB (HYN04_10170).
Step 3: dTDP-4-oxo-6-deoxy-D-glucose <=> dTDP-4-dehydro-beta-L-rhamnose. Reaction R06514.
Step 4: dTDP-4-dehydro-beta-L-rhamnose <=> dTDP-L-rhamnose. dTDP-L-rhamnose + NADP+ <=> dTDP-4-dehydro-beta-L-rhamnose + NADPH + H+ (R02777, EC 1.1.1.133). Catalysed by dTDP-4-dehydrorhamnose reductase: rfbD (HYN04_00255).

## Reaction sequence 5
Step 1: L-Serine <=> O-Acetyl-L-serine. L-Serine + Acetyl-CoA <=> O-Acetyl-L-serine + CoA (R00586, EC 2.3.1.30). Catalysed by serine O-acetyltransferase: cysE (HYN04_09075).
Step 2: O-Acetyl-L-serine + Hydrogen sulfide <=> L-Cysteine. O-Acetyl-L-serine + Hydrogen sulfide <=> L-Cysteine + Acetate (R00897, EC 2.5.1.47). Catalysed by cysteine synthase: cysK (HYN04_00190), HYN04_06455.

## Reaction sequence 6 (genes listed for only part of it)
Step 1: Phosphoenolpyruvate + D-Erythrose 4-phosphate <=> 2-Dehydro-3-deoxy-D-arabino-heptonate 7-phosphate. Phosphoenolpyruvate + D-Erythrose 4-phosphate + H2O <=> 2-Dehydro-3-deoxy-D-arabino-heptonate 7-phosphate + Orthophosphate (R01826, EC 2.5.1.54). Catalysed by 3-deoxy-7-phosphoheptulonate synthase: HYN04_08875.
Step 2: 2-Dehydro-3-deoxy-D-arabino-heptonate 7-phosphate <=> 3-Dehydroquinate. Reaction R03083.
Step 3: 3-Dehydroquinate <=> 3-Dehydroshikimate. 3-Dehydroquinate <=> 3-Dehydroshikimate + H2O (R03084, EC 4.2.1.10). Catalysed by 3-dehydroquinate dehydratase II: HYN04_12655.
Step 4: 3-Dehydroshikimate <=> Shikimate. Shikimate + NADP+ <=> 3-Dehydroshikimate + NADPH + H+ (R02413, EC 1.1.1.25). Catalysed by shikimate dehydrogenase: aroE (HYN04_12905).
Step 5: Shikimate <=> Shikimate 3-phosphate. ATP + Shikimate <=> ADP + Shikimate 3-phosphate (R02412, EC 2.7.1.71). Catalysed by shikimate kinase: HYN04_02935.
Step 6: Shikimate 3-phosphate <=> 5-O-(1-Carboxyvinyl)-3-phosphoshikimate. Phosphoenolpyruvate + Shikimate 3-phosphate <=> Orthophosphate + 5-O-(1-Carboxyvinyl)-3-phosphoshikimate (R03460, EC 2.5.1.19). Catalysed by 3-phosphoshikimate 1-carboxyvinyltransferase: aroA (HYN04_00570).
Step 7: 5-O-(1-Carboxyvinyl)-3-phosphoshikimate <=> Chorismate. 5-O-(1-Carboxyvinyl)-3-phosphoshikimate <=> Chorismate + Orthophosphate (R01714, EC 4.2.3.5). Catalysed by chorismate synthase: HYN04_10250.

## Reaction sequence 7 (genes listed for only part of it)
Step 1: L-Glutamate <=> L-Glutamyl-tRNA(Glu). tRNA(Glu) + L-Glutamate + ATP <=> L-Glutamyl-tRNA(Glu) + Diphosphate + AMP (R05578, EC 6.1.1.17). Catalysed by glutamyl-tRNA synthetase: HYN04_06915.
Step 2: L-Glutamyl-tRNA(Glu) <=> (S)-4-Amino-5-oxopentanoate. Reaction R04109.
Step 3: (S)-4-Amino-5-oxopentanoate <=> 5-Aminolevulinate. 5-Aminolevulinate <=> (S)-4-Amino-5-oxopentanoate (R02272, EC 5.4.3.8). Catalysed by glutamate-1-semialdehyde 2,1-aminomutase: HYN04_04305.
Step 4: 5-Aminolevulinate <=> Porphobilinogen. Reaction R00036.
Step 5: Porphobilinogen <=> Hydroxymethylbilane. Reaction R00084.
Step 6: Hydroxymethylbilane <=> Uroporphyrinogen III. Hydroxymethylbilane <=> Uroporphyrinogen III + H2O (R03165, EC 4.2.1.75). Catalysed by uroporphyrinogen-III synthase: HYN04_12720.
Step 7: Uroporphyrinogen III <=> Coproporphyrinogen III. Reaction R03197.
Step 8: Coproporphyrinogen III <=> Protoporphyrinogen IX. Coproporphyrinogen III + 2 S-Adenosyl-L-methionine <=> Protoporphyrinogen IX + 2 CO2 + 2 L-Methionine + 2 5'-Deoxyadenosine (R06895, EC 1.3.98.3). Catalysed by oxygen-independent coproporphyrinogen III oxidase: hemN (HYN04_03175).
Step 9: Protoporphyrinogen IX => Protoporphyrin. Reaction R03222 or R09489 or R12605.
Step 10: Protoporphyrin <=> Heme. Protoporphyrin + Fe2+ <=> Heme + 2 H+ (R00310, EC 4.98.1.1). Catalysed by protoporphyrin/coproporphyrin ferrochelatase: hemH (HYN04_12885).

## Reaction sequence 8 (genes listed for only part of it)
Step 1: Ammonia <=> L-Glutamine. ATP + L-Glutamate + Ammonia <=> ADP + Orthophosphate + L-Glutamine (R00253, EC 6.3.1.2). Catalysed by glutamine synthetase: glnA (HYN04_07265), HYN04_10015, HYN04_10050.
Step 2: L-Glutamine <=> Carbamoyl phosphate. 2 ATP + L-Glutamine + HCO3- + H2O <=> 2 ADP + Orthophosphate + L-Glutamate + Carbamoyl phosphate (R00575, EC 6.3.5.5). Catalysed by carbamoyl-phosphate synthase large subunit: HYN04_03840; carbamoyl-phosphate synthase small subunit: HYN04_03850.
Step 3: Carbamoyl phosphate <=> L-Citrulline. Carbamoyl phosphate + L-Ornithine <=> Orthophosphate + L-Citrulline (R01398, EC 2.1.3.3). Catalysed by ornithine carbamoyltransferase: argF (HYN04_02395).
Step 4: L-Citrulline <=> N-(L-Arginino)succinate. ATP + L-Citrulline + L-Aspartate <=> AMP + Diphosphate + N-(L-Arginino)succinate (R01954, EC 6.3.4.5). Catalysed by argininosuccinate synthase: HYN04_13155.
Step 5: N-(L-Arginino)succinate <=> L-Arginine. N-(L-Arginino)succinate <=> Fumarate + L-Arginine (R01086, EC 4.3.2.1). Catalysed by argininosuccinate lyase: argH (HYN04_02175).
Step 6: L-Arginine <=> CO2 + Ammonia. Reaction R13308.

## Reaction sequence 9 (genes listed for only part of it)
Step 1: Dimethylallyl diphosphate + Isopentenyl diphosphate <=> Geranyl diphosphate. Dimethylallyl diphosphate + Isopentenyl diphosphate <=> Diphosphate + Geranyl diphosphate (R01658, EC 2.5.1.1). Catalysed by farnesyl diphosphate synthase: HYN04_08565.
Step 2: Geranyl diphosphate + Isopentenyl diphosphate <=> trans,trans-Farnesyl diphosphate. Geranyl diphosphate + Isopentenyl diphosphate <=> Diphosphate + trans,trans-Farnesyl diphosphate (R02003, EC 2.5.1.10). Catalysed by farnesyl diphosphate synthase: HYN04_08565.
Step 3: trans,trans-Farnesyl diphosphate + Isopentenyl diphosphate <=> Geranylgeranyl diphosphate. Reaction R02061.

## Further reactions
3-Oxo-OPC8-CoA <=> OPC6-CoA. OPC6-CoA + Acetyl-CoA <=> CoA + 3-Oxo-OPC8-CoA (R07891, EC 2.3.1.16). Catalysed by acetyl-CoA acyltransferase: HYN04_11100.
3-Oxo-OPC6-CoA <=> OPC4-CoA. OPC4-CoA + Acetyl-CoA <=> CoA + 3-Oxo-OPC6-CoA (R07895, EC 2.3.1.16). Catalysed by acetyl-CoA acyltransferase: HYN04_11100.
3-Oxo-OPC4-CoA <=> (+)-7-Isojasmonic acid CoA. (+)-7-Isojasmonic acid CoA + Acetyl-CoA <=> CoA + 3-Oxo-OPC4-CoA (R07899, EC 2.3.1.16). Catalysed by acetyl-CoA acyltransferase: HYN04_11100.
Acetyl-CoA <=> Acetoacetyl-CoA. 2 Acetyl-CoA <=> CoA + Acetoacetyl-CoA (R00238, EC 2.3.1.16, 2.3.1.9). Catalysed by acetyl-CoA C-acetyltransferase: HYN04_02185, HYN04_05370, HYN04_09235, HYN04_10840, HYN04_11735; acetyl-CoA acyltransferase: HYN04_11100.
(R)-2,3-Dihydroxy-3-methylbutanoate <=> 3-Methyl-2-oxobutanoic acid. (R)-2,3-Dihydroxy-3-methylbutanoate <=> 3-Methyl-2-oxobutanoic acid + H2O (R04441, EC 4.2.1.9). Catalysed by dihydroxy-acid dehydratase: ilvD (HYN04_07895).
(R)-2,3-Dihydroxy-3-methylpentanoate <=> (S)-3-Methyl-2-oxopentanoic acid. (R)-2,3-Dihydroxy-3-methylpentanoate <=> (S)-3-Methyl-2-oxopentanoic acid + H2O (R05070, EC 4.2.1.9). Catalysed by dihydroxy-acid dehydratase: ilvD.
5-(5-Phospho-D-ribosylaminoformimino)-1-(5-phosphoribosyl)-imidazole-4-carboxamide <=> N-(5'-Phospho-D-1'-ribulosylformimino)-5-amino-1-(5''-phospho-D-ribosyl)-4-imidazolecarboxamide (R04640, EC 5.3.1.16). Catalysed by phosphoribosylformimino-5-aminoimidazole carboxamide ribotide isomerase: hisA (HYN04_12955).
3-(Imidazol-4-yl)-2-oxopropyl phosphate <=> L-Histidinol phosphate. L-Histidinol phosphate + 2-Oxoglutarate <=> 3-(Imidazol-4-yl)-2-oxopropyl phosphate + L-Glutamate (R03243, EC 2.6.1.9). Catalysed by histidinol-phosphate aminotransferase: HYN04_02105.
L-Histidinol <=> L-Histidinal. L-Histidinol + NAD+ <=> L-Histidinal + NADH + H+ (R03012, EC 1.1.1.23). Catalysed by histidinol dehydrogenase: hisD (HYN04_04540).
L-Histidinal <=> L-Histidine. L-Histidinal + H2O + NAD+ <=> L-Histidine + NADH + H+ (R01163, EC 1.1.1.23). Catalysed by histidinol dehydrogenase: hisD.
Glycolate + Oxygen <=> Glyoxylate + Hydrogen peroxide (R00475, EC 1.1.3.15). Catalysed by glycolate dehydrogenase FAD-linked subunit: HYN04_08630.
Glyoxylate + L-Glutamate <=> 2-Oxoglutarate + Glycine. Glycine + 2-Oxoglutarate <=> Glyoxylate + L-Glutamate (R00372, EC 2.6.1.44). Catalysed by alanine-glyoxylate transaminase / serine-glyoxylate transaminase / serine-pyruvate transaminase: HYN04_01175.
Glycine <=> L-Serine. 5,10-Methylenetetrahydrofolate + Glycine + H2O <=> Tetrahydrofolate + L-Serine (R00945, EC 2.1.2.1). Catalysed by glycine hydroxymethyltransferase: glyA (HYN04_06225).
L-Serine + Glyoxylate <=> Hydroxypyruvate + Glycine (R00588, EC 2.6.1.45). Catalysed by alanine-glyoxylate transaminase / serine-glyoxylate transaminase / serine-pyruvate transaminase: HYN04_01175.
D-Glycerate <=> 3-Phospho-D-glycerate. ATP + D-Glycerate <=> ADP + 3-Phospho-D-glycerate (R01514, EC 2.7.1.31). Catalysed by D-glycerate 3-kinase: HYN04_09625.
Glycine <=> Ammonia. Glycine + Tetrahydrofolate + NAD+ <=> 5,10-Methylenetetrahydrofolate + Ammonia + CO2 + NADH + H+ (R01221, EC 1.4.1.27). Catalysed by dihydrolipoyl dehydrogenase: lpdA (HYN04_06785), lpdA (HYN04_11875); glycine cleavage system H protein: gcvH (HYN04_02470).
GTP <=> 2,5-Diamino-6-(5-phospho-D-ribosylamino)pyrimidin-4(3H)-one. GTP + 4 H2O <=> Formate + 2,5-Diamino-6-(5-phospho-D-ribosylamino)pyrimidin-4(3H)-one + 2 Orthophosphate (R00425, EC 3.5.4.25). Catalysed by 3,4-dihydroxy 2-butanone 4-phosphate synthase / GTP cyclohydrolase II: ribB (HYN04_10135).
D-Ribulose 5-phosphate <=> L-3,4-Dihydroxybutan-2-one 4-phosphate. D-Ribulose 5-phosphate <=> L-3,4-Dihydroxybutan-2-one 4-phosphate + Formate (R07281, EC 4.1.99.12). Catalysed by 3,4-dihydroxy 2-butanone 4-phosphate synthase / GTP cyclohydrolase II: ribB.
Riboflavin <=> FMN. ATP + Riboflavin <=> ADP + FMN (R00549, EC 2.7.1.26). Catalysed by riboflavin kinase / FMN adenylyltransferase: HYN04_01260.
FMN <=> FAD. ATP + FMN <=> Diphosphate + FAD (R00161, EC 2.7.7.2). Catalysed by riboflavin kinase / FMN adenylyltransferase: HYN04_01260.
Demethylmenaquinol <=> Menaquinol. Demethylmenaquinol + S-Adenosyl-L-methionine <=> Menaquinol + S-Adenosyl-L-homocysteine (R09736, EC 2.1.1.163). Catalysed by demethylmenaquinone methyltransferase / 2-methoxy-6-polyprenyl-1,4-benzoquinol methylase: HYN04_13330.
2-Polyprenyl-6-methoxyphenol <=> 2-Methoxy-6-all-trans-polyprenyl-1,4-benzoquinol. 2-Polyprenyl-6-methoxyphenol + Oxygen <=> 2-Methoxy-6-all-trans-polyprenyl-1,4-benzoquinol + H2O (R12658, EC 1.14.13.-). Catalysed by 2-octaprenyl-6-methoxyphenol hydroxylase: HYN04_13045.
2-Methoxy-6-all-trans-polyprenyl-1,4-benzoquinol <=> 5-Methoxy-2-methyl-3-(all-trans-polyprenyl)benzene-1,4-diol. S-Adenosyl-L-methionine + 2-Methoxy-6-all-trans-polyprenyl-1,4-benzoquinol <=> S-Adenosyl-L-homocysteine + 5-Methoxy-2-methyl-3-(all-trans-polyprenyl)benzene-1,4-diol (R09737, EC 2.1.1.201). Catalysed by demethylmenaquinone methyltransferase / 2-methoxy-6-polyprenyl-1,4-benzoquinol methylase: HYN04_13330.
D-Glyceraldehyde 3-phosphate + Pyruvate <=> 1-Deoxy-D-xylulose 5-phosphate. Pyruvate + D-Glyceraldehyde 3-phosphate <=> 1-Deoxy-D-xylulose 5-phosphate + CO2 (R05636, EC 2.2.1.7). Catalysed by 1-deoxy-D-xylulose-5-phosphate synthase: HYN04_08560.
Glycine <=> 5-Aminolevulinate. Succinyl-CoA + Glycine <=> 5-Aminolevulinate + CoA + CO2 (R00830, EC 2.3.1.37). Catalysed by 5-aminolevulinate synthase: hemA (HYN04_06220).
Uroporphyrinogen III <=> Precorrin 2. 2 S-Adenosyl-L-methionine + Uroporphyrinogen III <=> 2 S-Adenosyl-L-homocysteine + Precorrin 2 (R03194, EC 2.1.1.107). Catalysed by uroporphyrin-III C-methyltransferase: cobA (HYN04_05650).
Indoleglycerol phosphate <=> Indole. Indoleglycerol phosphate <=> Indole + D-Glyceraldehyde 3-phosphate (R02340, EC 4.2.1.20). Catalysed by tryptophan synthase alpha chain: HYN04_00605; tryptophan synthase beta chain: trpB.
meso-2,6-Diaminoheptanedioate <=> L-Lysine. meso-2,6-Diaminoheptanedioate <=> L-Lysine + CO2 (R00451, EC 4.1.1.20). Catalysed by diaminopimelate decarboxylase: lysA (HYN04_02165).
3-Methyl-2-oxobutanoic acid <=> 2-Dehydropantoate. 5,10-Methylenetetrahydrofolate + 3-Methyl-2-oxobutanoic acid + H2O <=> Tetrahydrofolate + 2-Dehydropantoate (R01226, EC 2.1.2.11). Catalysed by 3-methyl-2-oxobutanoate hydroxymethyltransferase: panB (HYN04_05915).
L-Homoserine <=> O-Phospho-L-homoserine. ATP + L-Homoserine <=> ADP + O-Phospho-L-homoserine (R01771, EC 2.7.1.39). Catalysed by homoserine kinase type II: thrB (HYN04_02445).
O-Phospho-L-homoserine <=> L-Threonine. O-Phospho-L-homoserine + H2O <=> L-Threonine + Orthophosphate (R01466, EC 4.2.3.1). Catalysed by threonine synthase: HYN04_10355.
Prephenate <=> Phenylpyruvate. Prephenate <=> Phenylpyruvate + H2O + CO2 (R01373, EC 4.2.1.51). Catalysed by prephenate dehydratase: HYN04_11475.
Phenylpyruvate <=> L-Phenylalanine. L-Phenylalanine + 2-Oxoglutarate <=> Phenylpyruvate + L-Glutamate (R00694, EC 2.6.1.1, 2.6.1.9). Catalysed by aspartate aminotransferase: HYN04_04215; histidinol-phosphate aminotransferase: HYN04_02105.
L-Arogenate <=> L-Tyrosine. L-Arogenate + NAD+ <=> L-Tyrosine + CO2 + NADH + H+ (R00732, EC 1.3.1.43). Catalysed by cyclohexadieny/prephenate dehydrogenase: HYN04_02100.
L-Arogenate <=> L-Phenylalanine. L-Arogenate <=> L-Phenylalanine + H2O + CO2 (R00691, EC 4.2.1.51). Catalysed by prephenate dehydratase: HYN04_11475.
L-Glutamate + L-Cysteine => gamma-L-Glutamyl-L-cysteine. ATP + L-Glutamate + L-Cysteine <=> ADP + Orthophosphate + gamma-L-Glutamyl-L-cysteine (R00894, EC 6.3.2.2). Catalysed by glutamate---cysteine ligase: HYN04_10405.
trans,trans-Farnesyl diphosphate <=> di-trans,poly-cis-Undecaprenyl diphosphate. trans,trans-Farnesyl diphosphate + 8 Isopentenyl diphosphate <=> di-trans,poly-cis-Undecaprenyl diphosphate + 8 Diphosphate (R06447, EC 2.5.1.31). Catalysed by undecaprenyl diphosphate synthase: uppS (HYN04_06975).
Acyl-carrier protein + Malonyl-CoA <=> Malonyl-[acyl-carrier protein]. Malonyl-CoA + Acyl-carrier protein <=> CoA + Malonyl-[acyl-carrier protein] (R01626, EC 2.3.1.39). Catalysed by [acyl-carrier-protein] S-malonyltransferase: fabD (HYN04_06015).
Acetyl-CoA <=> Malonyl-CoA. ATP + Acetyl-CoA + HCO3- <=> ADP + Orthophosphate + Malonyl-CoA (R00742, EC 6.4.1.2). Catalysed by acetyl-CoA carboxylase, biotin carboxylase subunit: accC (HYN04_07420); acetyl-CoA carboxylase carboxyl transferase subunit beta: HYN04_00610; acetyl-CoA carboxylase biotin carboxyl carrier protein: accB (HYN04_07415).
Acetaldehyde <=> Acetate. Acetaldehyde + NAD+ + H2O <=> Acetate + NADH + H+ (R00710, EC 1.2.1.3). Catalysed by aldehyde dehydrogenase (NAD+): HYN04_02745.
Acetate <=> Acetyl-CoA. ATP + Acetate + CoA <=> AMP + Diphosphate + Acetyl-CoA (R00235, EC 6.2.1.1). Catalysed by acetyl-CoA synthetase: acs (HYN04_12755).
Propanoyl-CoA + Acetyl-CoA <=> 2-Methylacetoacetyl-CoA. Propanoyl-CoA + Acetyl-CoA <=> CoA + 2-Methylacetoacetyl-CoA (R00927, EC 2.3.1.16). Catalysed by acetyl-CoA acyltransferase: HYN04_11100.
Malonyl-CoA <=> Dodecanoyl-[acyl-carrier protein]. Malonyl-CoA + Acetyl-CoA <=> Dodecanoyl-[acyl-carrier protein] (R11671). Catalysed by 3-oxoacyl-[acyl-carrier protein] reductase: HYN04_09200; [acyl-carrier-protein] S-malonyltransferase: fabD.
L-Aspartate <=> Oxaloacetate. L-Aspartate + 2-Oxoglutarate <=> Oxaloacetate + L-Glutamate (R00355, EC 2.6.1.1). Catalysed by aspartate aminotransferase: HYN04_04215.
Pyruvate <=> Phosphoenolpyruvate. ATP + Pyruvate <=> ADP + Phosphoenolpyruvate (R00200, EC 2.7.1.40). Catalysed by pyruvate kinase: pyk (HYN04_10800).
Pyruvate <=> Acetyl-CoA. Pyruvate + CoA + NAD+ <=> Acetyl-CoA + CO2 + NADH + H+ (R00209, EC 1.2.1.104). Catalysed by pyruvate dehydrogenase E1 component subunit alpha: pdhA (HYN04_06805); pyruvate dehydrogenase E1 component subunit beta: HYN04_06800; dihydrolipoyl dehydrogenase: lpdA; pyruvate dehydrogenase E2 component (dihydrolipoyllysine-residue acetyltransferase): HYN04_06790.
Sinapyl alcohol <=> Syringyl lignin (R03919, EC 1.11.1.21). Catalysed by catalase-peroxidase: katG (HYN04_06555).
L-Tyrosine <=> 3-(4-Hydroxyphenyl)pyruvate. L-Tyrosine + 2-Oxoglutarate <=> 3-(4-Hydroxyphenyl)pyruvate + L-Glutamate (R00734, EC 2.6.1.1, 2.6.1.9). Catalysed by aspartate aminotransferase: HYN04_04215; histidinol-phosphate aminotransferase: HYN04_02105.
Coniferyl alcohol <=> Guaiacyl lignin (R02596, EC 1.11.1.21). Catalysed by catalase-peroxidase: katG.
4-Coumaryl alcohol <=> p-Hydroxyphenyl lignin (R04007, EC 1.11.1.21). Catalysed by catalase-peroxidase: katG.
Dimethylallyl diphosphate <=> tRNA containing 6-isopentenyladenosine. Dimethylallyl diphosphate + tRNA adenine <=> Diphosphate + tRNA containing 6-isopentenyladenosine (R01122, EC 2.5.1.75). Catalysed by tRNA dimethylallyltransferase: HYN04_09365.
2-Oxoglutarate <=> Succinyl-CoA. 2-Oxoglutarate + CoA + NAD+ <=> Succinyl-CoA + CO2 + NADH + H+ (R08549, EC 1.2.1.105). Catalysed by 2-oxoglutarate dehydrogenase E1 component: sucA (HYN04_11885); dihydrolipoyl dehydrogenase: lpdA; 2-oxoglutarate dehydrogenase E2 component (dihydrolipoamide succinyltransferase): HYN04_11880.
L-Glutamate <=> 2-Oxoglutarate. 2 L-Glutamate + NADP+ <=> L-Glutamine + 2-Oxoglutarate + NADPH + H+ (R00114, EC 1.4.1.13). Catalysed by glutamate synthase (NADPH) large chain: HYN04_08965; glutamate synthase (NADPH) small chain: gltD (HYN04_08960).
N-Acetyl-L-glutamate <=> N-Acetyl-L-glutamate 5-phosphate. ATP + N-Acetyl-L-glutamate <=> ADP + N-Acetyl-L-glutamate 5-phosphate (R02649, EC 2.7.2.8). Catalysed by acetylglutamate kinase: argB (HYN04_11540).
3-Phospho-D-glycerate <=> 3-Phospho-D-glyceroyl phosphate. ATP + 3-Phospho-D-glycerate <=> ADP + 3-Phospho-D-glyceroyl phosphate (R01512, EC 2.7.2.3). Catalysed by phosphoglycerate kinase: pgk (HYN04_11365).
L-Serine <=> Pyruvate. L-Serine <=> Pyruvate + Ammonia (R00220, EC 4.3.1.19). Catalysed by threonine dehydratase: HYN04_11595, HYN04_11990.
L-Serine <=> O-Phospho-L-serine. O-Phospho-L-serine + H2O <=> L-Serine + Orthophosphate (R00582, EC 3.1.3.3). Catalysed by phosphoserine phosphatase: serB (HYN04_09360).
L-Cystathionine <=> L-Homocysteine. L-Cystathionine + H2O <=> L-Homocysteine + Ammonia + Pyruvate (R01286, EC 4.4.1.13). Catalysed by cysteine-S-conjugate beta-lyase: metC (HYN04_06445).
2-(2'-Methylthio)ethylmalic acid <=> 3-(2'-Methylthio)ethylmalic acid (R08620, EC 4.2.1.170). Catalysed by 3-isopropylmalate/(R)-2-methylmalate dehydratase large subunit: leuC.
Ammonia <=> L-Glutamine. L-Glutamine + H2O <=> L-Glutamate + Ammonia (R00256, EC 3.5.1.2, 6.3.5.5). Catalysed by carbamoyl-phosphate synthase large subunit: HYN04_03840; carbamoyl-phosphate synthase small subunit: HYN04_03850; phosphoribosylformylglycinamidine synthase subunit PurQ / glutaminase: HYN04_04760.
L-Proline <=> (S)-1-Pyrroline-5-carboxylate. L-Proline + NAD+ <=> (S)-1-Pyrroline-5-carboxylate + NADH + H+ (R01248, EC 1.5.1.2). Catalysed by pyrroline-5-carboxylate reductase: proC (HYN04_03420).
L-Proline <=> (S)-1-Pyrroline-5-carboxylate. L-Proline + NADP+ <=> (S)-1-Pyrroline-5-carboxylate + NADPH + H+ (R01251, EC 1.5.1.2). Catalysed by pyrroline-5-carboxylate reductase: proC.
ATP + Glycerol <=> ADP + sn-Glycerol 3-phosphate (R00847, EC 2.7.1.30). Catalysed by glycerol kinase: glpK (HYN04_05265).
Links D-Glyceraldehyde and D-Glycerate. D-Glyceraldehyde + NAD+ + H2O <=> D-Glycerate + NADH + H+ (R01752, EC 1.2.1.3). Catalysed by aldehyde dehydrogenase (NAD+): HYN04_02745.
ADP <=> ATP. ATP + NDP <=> ADP + Nucleoside triphosphate (R00331, EC 2.7.4.6). Catalysed by nucleoside-diphosphate kinase: HYN04_06110.
N-Acetyl-L-glutamate 5-semialdehyde <=> N-Acetyl-L-glutamate 5-phosphate. N-Acetyl-L-glutamate 5-semialdehyde + Orthophosphate + NADP+ <=> N-Acetyl-L-glutamate 5-phosphate + NADPH + H+ (R03443, EC 1.2.1.38). Catalysed by N-acetyl-gamma-glutamyl-phosphate reductase: argC (HYN04_06340).
sn-Glycerol 3-phosphate <=> Glycerone phosphate. sn-Glycerol 3-phosphate + NAD+ <=> Glycerone phosphate + NADH + H+ (R00842, EC 1.1.1.94). Catalysed by glycerol-3-phosphate dehydrogenase (NAD(P)+): HYN04_12735.
sn-Glycerol 3-phosphate <=> Glycerone phosphate. sn-Glycerol 3-phosphate + NADP+ <=> Glycerone phosphate + NADPH + H+ (R00844, EC 1.1.1.94). Catalysed by glycerol-3-phosphate dehydrogenase (NAD(P)+): HYN04_12735.
sn-Glycerol 3-phosphate <=> 1-Acyl-sn-glycerol 3-phosphate. Acyl phosphate + sn-Glycerol 3-phosphate <=> 1-Acyl-sn-glycerol 3-phosphate + Orthophosphate (R12241, EC 2.3.1.275). Catalysed by acyl phosphate:glycerol-3-phosphate acyltransferase: plsY (HYN04_05170).
2-Polyprenyl-6-methoxyphenol <=> 2-Polyprenyl-6-methoxy-1,4-benzoquinone. 2-Polyprenyl-6-methoxyphenol + Oxygen <=> 2-Polyprenyl-6-methoxy-1,4-benzoquinone + H2O (R08773, EC 1.14.13.-). Catalysed by 2-octaprenyl-6-methoxyphenol hydroxylase: HYN04_13045.
2-Polyprenyl-6-methoxy-1,4-benzoquinone <=> 2-Polyprenyl-3-methyl-6-methoxy-1,4-benzoquinone. 2-Polyprenyl-6-methoxy-1,4-benzoquinone + S-Adenosyl-L-methionine <=> 2-Polyprenyl-3-methyl-6-methoxy-1,4-benzoquinone + S-Adenosyl-L-homocysteine (R08774). Catalysed by demethylmenaquinone methyltransferase / 2-methoxy-6-polyprenyl-1,4-benzoquinol methylase: HYN04_13330.
D-Glyceraldehyde 3-phosphate <=> 3-Phospho-D-glyceroyl phosphate. D-Glyceraldehyde 3-phosphate + Orthophosphate + NAD+ <=> 3-Phospho-D-glyceroyl phosphate + NADH + H+ (R01061, EC 1.2.1.12). Catalysed by glyceraldehyde 3-phosphate dehydrogenase (phosphorylating): gap (HYN04_11370).
D-Glyceraldehyde 3-phosphate + D-Fructose 6-phosphate <=> D-Erythrose 4-phosphate + D-Xylulose 5-phosphate. D-Fructose 6-phosphate + D-Glyceraldehyde 3-phosphate <=> D-Erythrose 4-phosphate + D-Xylulose 5-phosphate (R01067, EC 2.2.1.1). Catalysed by transketolase: tkt (HYN04_11380).
D-Glyceraldehyde 3-phosphate + Sedoheptulose 7-phosphate <=> D-Xylulose 5-phosphate + D-Ribose 5-phosphate. Sedoheptulose 7-phosphate + D-Glyceraldehyde 3-phosphate <=> D-Ribose 5-phosphate + D-Xylulose 5-phosphate (R01641, EC 2.2.1.1). Catalysed by transketolase: tkt.
D-Ribose 5-phosphate <=> 5-Phospho-alpha-D-ribose 1-diphosphate. ATP + D-Ribose 5-phosphate <=> AMP + 5-Phospho-alpha-D-ribose 1-diphosphate (R01049, EC 2.7.6.1). Catalysed by ribose-phosphate pyrophosphokinase: HYN04_03390.
D-Glyceraldehyde 3-phosphate + Sedoheptulose 7-phosphate <=> D-Erythrose 4-phosphate + D-Fructose 6-phosphate. Sedoheptulose 7-phosphate + D-Glyceraldehyde 3-phosphate <=> D-Erythrose 4-phosphate + D-Fructose 6-phosphate (R08575, EC 2.2.1.2). Catalysed by transaldolase: fsa (HYN04_11860).
D-Fructose 6-phosphate <=> D-Fructose 1,6-bisphosphate. D-Fructose 1,6-bisphosphate + H2O <=> D-Fructose 6-phosphate + Orthophosphate (R00762, EC 3.1.3.11). Catalysed by fructose-1,6-bisphosphatase II / sedoheptulose-1,7-bisphosphatase: glpX (HYN04_06375).
2-Oxoadipate <=> Glutaryl-CoA. 2-Oxoadipate + CoA + NAD+ <=> Glutaryl-CoA + CO2 + NADH + H+ (R01933, EC 1.2.1.-). Catalysed by dihydrolipoyl dehydrogenase: lpdA; 2-oxoglutarate dehydrogenase E2 component (dihydrolipoamide succinyltransferase): HYN04_11880.
Glutaryl-CoA <=> Crotonoyl-CoA. Glutaryl-CoA + Electron-transferring flavoprotein <=> Crotonoyl-CoA + Reduced electron-transferring flavoprotein + CO2 (R02488, EC 1.3.8.6). Catalysed by glutaryl-CoA dehydrogenase: HYN04_00860.
Indole <=> L-Tryptophan. L-Serine + Indole <=> L-Tryptophan + H2O (R00674, EC 4.2.1.20). Catalysed by tryptophan synthase alpha chain: HYN04_00605; tryptophan synthase beta chain: trpB.
Propanoyl-CoA <=> (S)-Methylmalonyl-CoA. ATP + Propanoyl-CoA + HCO3- <=> ADP + Orthophosphate + (S)-Methylmalonyl-CoA (R01859, EC 6.4.1.3). Catalysed by propionyl-CoA carboxylase alpha subunit: HYN04_05620.
Prephenate <=> 3-(4-Hydroxyphenyl)pyruvate. Prephenate + NAD+ <=> 3-(4-Hydroxyphenyl)pyruvate + CO2 + NADH + H+ (R01728, EC 1.3.1.12). Catalysed by cyclohexadieny/prephenate dehydrogenase: HYN04_02100.
(S)-Malate <=> Fumarate. (S)-Malate <=> Fumarate + H2O (R01082, EC 4.2.1.2). Catalysed by fumarate hydratase, class II: fumC (HYN04_03690).
D-Glucose 6-phosphate <=> D-Glucose. ATP + D-Glucose <=> ADP + D-Glucose 6-phosphate (R00299, EC 2.7.1.2). Catalysed by glucokinase: glk (HYN04_10805).
D-Glucono-1,5-lactone <=> D-Gluconic acid. D-Glucono-1,5-lactone + H2O <=> D-Gluconic acid (R01519, EC 3.1.1.17). Catalysed by gluconolactonase: HYN04_02740.
L-Homoserine <=> O-Succinyl-L-homoserine. Succinyl-CoA + L-Homoserine <=> CoA + O-Succinyl-L-homoserine (R01777, EC 2.3.1.46). Catalysed by homoserine O-acetyltransferase/O-succinyltransferase: HYN04_00235.
Succinate <=> Fumarate. Quinone + Succinate <=> Hydroquinone + Fumarate (R02164, EC 1.3.5.1). Catalysed by succinate dehydrogenase flavoprotein subunit: HYN04_00680; succinate dehydrogenase iron-sulfur subunit: HYN04_00685; succinate dehydrogenase cytochrome b subunit: sdhC (HYN04_00670); succinate dehydrogenase membrane anchor subunit: sdhD (HYN04_00675).
L-Threonine <=> 2-Oxobutanoate. L-Threonine <=> 2-Oxobutanoate + Ammonia (R00996, EC 4.3.1.19). Catalysed by threonine dehydratase: HYN04_11595, HYN04_11990.
Penicillin <=> 6-Aminopenicillanate. Penicillin + H2O <=> Carboxylate + 6-Aminopenicillanate (R02170, EC 3.5.1.11). Catalysed by penicillin G amidase: HYN04_02850.
Penicillin <=> Penicilloic acid. Penicillin + H2O <=> Penicilloic acid (R06363, EC 3.5.2.6). Catalysed by beta-lactamase class A: HYN04_00990.
Fe-coproporphyrin III <=> Coproporphyrin III. Fe-coproporphyrin III + 2 H+ <=> Coproporphyrin III + Fe2+ (R11329, EC 4.99.1.9). Catalysed by protoporphyrin/coproporphyrin ferrochelatase: hemH.
Aminofructose 6-phosphate <=> Iminoerythrose 4-phosphate. Aminofructose 6-phosphate + D-Ribose 5-phosphate <=> Iminoerythrose 4-phosphate + Sedoheptulose 7-phosphate (R06590, EC 2.2.1.1). Catalysed by transketolase: tkt.
IMP <=> 1-(5'-Phosphoribosyl)-5-formamido-4-imidazolecarboxamide. IMP + H2O <=> 1-(5'-Phosphoribosyl)-5-formamido-4-imidazolecarboxamide (R01127, EC 3.5.4.10). Catalysed by phosphoribosylaminoimidazolecarboxamide formyltransferase / IMP cyclohydrolase: purH (HYN04_11790).
Xanthosine 5'-phosphate <=> Xanthosine. Xanthosine 5'-phosphate + H2O <=> Xanthosine + Orthophosphate (R02719, EC 3.1.3.5). Catalysed by 5'/3'-nucleotidase: HYN04_07805.
Sulfate <=> Adenylyl sulfate. ATP + Sulfate <=> Diphosphate + Adenylyl sulfate (R00529, EC 2.7.7.4). Catalysed by sulfate adenylyltransferase subunit 2: HYN04_09095.
L-Asparagine <=> L-Aspartate. ATP + L-Aspartate + L-Glutamine + H2O <=> AMP + Diphosphate + L-Asparagine + L-Glutamate (R00578, EC 6.3.5.4). Catalysed by asparagine synthase (glutamine-hydrolysing): asnB (HYN04_10185).
Ethanol <=> Acetaldehyde. Ethanol + NAD+ <=> Acetaldehyde + NADH + H+ (R00754, EC 1.1.1.1). Catalysed by S-(hydroxymethyl)glutathione dehydrogenase / alcohol dehydrogenase: HYN04_01825.
5-Phosphoribosylamine <=> 5-Phospho-alpha-D-ribose 1-diphosphate. 5-Phosphoribosylamine + Diphosphate + L-Glutamate <=> L-Glutamine + 5-Phospho-alpha-D-ribose 1-diphosphate + H2O (R01072, EC 2.4.2.14). Catalysed by amidophosphoribosyltransferase: HYN04_05945.
Butanoyl-CoA <=> Crotonoyl-CoA. Butanoyl-CoA + FAD <=> FADH2 + Crotonoyl-CoA (R01175, EC 1.3.8.7). Catalysed by acyl-CoA dehydrogenase: HYN04_10150, HYN04_12515.
beta-D-Glucose <=> beta-D-Glucose 6-phosphate. ATP + beta-D-Glucose <=> ADP + beta-D-Glucose 6-phosphate (R01600, EC 2.7.1.2). Catalysed by glucokinase: glk.
Apo-[acyl-carrier protein] <=> Acyl-carrier protein. CoA + Apo-[acyl-carrier protein] <=> Adenosine 3',5'-bisphosphate + Acyl-carrier protein (R01625, EC 2.7.8.7). Catalysed by holo-[acyl-carrier protein] synthase: HYN04_07495.
alpha-D-Glucose <=> alpha-D-Glucose 6-phosphate. ATP + alpha-D-Glucose <=> ADP + alpha-D-Glucose 6-phosphate (R01786, EC 2.7.1.2). Catalysed by glucokinase: glk.
N-Acetylornithine <=> N-Acetyl-L-glutamate 5-semialdehyde. N-Acetylornithine + 2-Oxoglutarate <=> N-Acetyl-L-glutamate 5-semialdehyde + L-Glutamate (R02283, EC 2.6.1.11). Catalysed by acetylornithine/N-succinyldiaminopimelate aminotransferase: HYN04_02390.
(S)-3-Hydroxybutanoyl-CoA <=> Crotonoyl-CoA. (S)-3-Hydroxybutanoyl-CoA <=> Crotonoyl-CoA + H2O (R03026, EC 4.2.1.150). Catalysed by short-chain-enoyl-CoA hydratase: HYN04_11135.
(S)-2-Methylbutanoyl-CoA <=> 2-Methylbut-2-enoyl-CoA. (S)-2-Methylbutanoyl-CoA + Acceptor <=> 2-Methylbut-2-enoyl-CoA + Reduced acceptor (R03172, EC 1.3.8.7). Catalysed by acyl-CoA dehydrogenase: HYN04_10150, HYN04_12515.
5'-Phosphoribosyl-N-formylglycinamide <=> 2-(Formamido)-N1-(5'-phosphoribosyl)acetamidine. ATP + 5'-Phosphoribosyl-N-formylglycinamide + L-Glutamine + H2O <=> ADP + Orthophosphate + 2-(Formamido)-N1-(5'-phosphoribosyl)acetamidine + L-Glutamate (R04463, EC 6.3.5.3). Catalysed by phosphoribosylformylglycinamidine synthase subunit PurQ / glutaminase: HYN04_04760.
Aminoimidazole ribotide <=> 5-Carboxyamino-1-(5-phospho-D-ribosyl)imidazole. ATP + Aminoimidazole ribotide + HCO3- <=> ADP + Orthophosphate + 5-Carboxyamino-1-(5-phospho-D-ribosyl)imidazole (R07404, EC 6.3.4.18). Catalysed by 5-(carboxyamino)imidazole ribonucleotide synthase: HYN04_10105.
5-Carboxyamino-1-(5-phospho-D-ribosyl)imidazole <=> 1-(5-Phospho-D-ribosyl)-5-amino-4-imidazolecarboxylate (R07405, EC 5.4.99.18). Catalysed by 5-(carboxyamino)imidazole ribonucleotide mutase: purE (HYN04_10110).
1-(5'-Phosphoribosyl)-5-amino-4-(N-succinocarboxamide)-imidazole <=> 1-(5'-Phosphoribosyl)-5-amino-4-imidazolecarboxamide. 1-(5'-Phosphoribosyl)-5-amino-4-(N-succinocarboxamide)-imidazole <=> Fumarate + 1-(5'-Phosphoribosyl)-5-amino-4-imidazolecarboxamide (R04559, EC 4.3.2.2). Catalysed by adenylosuccinate lyase: HYN04_04780.
1-(5'-Phosphoribosyl)-5-amino-4-imidazolecarboxamide <=> 1-(5'-Phosphoribosyl)-5-formamido-4-imidazolecarboxamide. 10-Formyltetrahydrofolate + 1-(5'-Phosphoribosyl)-5-amino-4-imidazolecarboxamide <=> Tetrahydrofolate + 1-(5'-Phosphoribosyl)-5-formamido-4-imidazolecarboxamide (R04560, EC 2.1.2.3). Catalysed by phosphoribosylaminoimidazolecarboxamide formyltransferase / IMP cyclohydrolase: purH.
2-Octaprenyl-6-methoxy-1,4-benzoquinone <=> 2-Octaprenyl-3-methyl-6-methoxy-1,4-benzoquinone. 2-Octaprenyl-6-methoxy-1,4-benzoquinone + S-Adenosyl-L-methionine <=> 2-Octaprenyl-3-methyl-6-methoxy-1,4-benzoquinone + S-Adenosyl-L-homocysteine (R04990). Catalysed by demethylmenaquinone methyltransferase / 2-methoxy-6-polyprenyl-1,4-benzoquinol methylase: HYN04_13330.
UDP-glucose <=> D-Glucose 1-phosphate. UTP + D-Glucose 1-phosphate <=> Diphosphate + UDP-glucose (R00289, EC 2.7.7.9). Catalysed by UTP--glucose-1-phosphate uridylyltransferase: HYN04_02255.
D-Fructose <=> D-Fructose 6-phosphate. ATP + D-Fructose <=> ADP + D-Fructose 6-phosphate (R00760, EC 2.7.1.4). Catalysed by fructokinase: HYN04_05125.
Enzyme N6-(dihydrolipoyl)lysine + NAD+ <=> Enzyme N6-(lipoyl)lysine + NADH + H+ (R07618, EC 1.8.1.4). Catalysed by dihydrolipoyl dehydrogenase: lpdA.

## Other genes on the map
HYN04_06290: phosphate acyltransferase PlsX [K03621; EC 2.3.1.274]
aguB (HYN04_01070): N-carbamoylputrescine amidase [K12251; EC 3.5.1.53]

The pathway described above: Biosynthesis of secondary metabolites - Phenylobacterium parvum
KEGG pathway phb01110
Class: Pathway map

## Modules complete in this genome
Valine/isoleucine biosynthesis, pyruvate => valine / 2-oxobutanoate => isoleucine (M00019)
Cysteine biosynthesis, serine => cysteine (M00021)
Tryptophan biosynthesis, chorismate => tryptophan (M00023)
Glyoxylate cycle (M00012)
Leucine biosynthesis, 2-oxoisovalerate => 2-oxoisocaproate (M00432)
dTDP-L-Rha biosynthesis, Glc-1P => dTDP-L-Rha (M00793)
